A KEGG organism pathway
Organism: Marinobacter sp. BSs20148 (Prokaryotes > Bacteria > other Gammaproteobacteria > Marinobacter)
Derived from the reference map by orthology, which does not show that the pathway is active here.

[Reaction sequence 1]
1) L-Aspartate => 4-Phospho-L-aspartate. ATP + L-Aspartate <=> ADP + 4-Phospho-L-aspartate (R00480, EC 2.7.2.4). Catalysed by aspartate kinase: lysC (MRBBS_1484), MRBBS_0174.
2) 4-Phospho-L-aspartate => L-Aspartate 4-semialdehyde. L-Aspartate 4-semialdehyde + Orthophosphate + NADP+ <=> 4-Phospho-L-aspartate + NADPH + H+ (R02291, EC 1.2.1.11). Catalysed by aspartate-semialdehyde dehydrogenase: asd (MRBBS_2130).
3) L-Aspartate 4-semialdehyde => (2S,4S)-4-Hydroxy-2,3,4,5-tetrahydrodipicolinate. L-Aspartate 4-semialdehyde + Pyruvate <=> (2S,4S)-4-Hydroxy-2,3,4,5-tetrahydrodipicolinate + H2O (R10147, EC 4.3.3.7). Catalysed by 4-hydroxy-tetrahydrodipicolinate synthase: dapA (MRBBS_2301), dapA (MRBBS_3766).
4) (2S,4S)-4-Hydroxy-2,3,4,5-tetrahydrodipicolinate => 2,3,4,5-Tetrahydrodipicolinate. 2,3,4,5-Tetrahydrodipicolinate + NAD+ + H2O <=> (2S,4S)-4-Hydroxy-2,3,4,5-tetrahydrodipicolinate + NADH + H+ (R04198, EC 1.17.1.8). Catalysed by 4-hydroxy-tetrahydrodipicolinate reductase: dapB (MRBBS_3350). Alternatively: 2,3,4,5-Tetrahydrodipicolinate + NADP+ + H2O <=> (2S,4S)-4-Hydroxy-2,3,4,5-tetrahydrodipicolinate + NADPH + H+ (R04199, EC 1.17.1.8). Catalysed by 4-hydroxy-tetrahydrodipicolinate reductase: dapB.
5) 2,3,4,5-Tetrahydrodipicolinate => N-Succinyl-2-L-amino-6-oxoheptanedioate. Succinyl-CoA + 2,3,4,5-Tetrahydrodipicolinate + H2O <=> CoA + N-Succinyl-2-L-amino-6-oxoheptanedioate (R04365, EC 2.3.1.117). Catalysed by 2,3,4,5-tetrahydropyridine-2,6-dicarboxylate N-succinyltransferase: dapD (MRBBS_1149).
6) N-Succinyl-2-L-amino-6-oxoheptanedioate <=> N-Succinyl-LL-2,6-diaminoheptanedioate. N-Succinyl-LL-2,6-diaminoheptanedioate + 2-Oxoglutarate <=> N-Succinyl-2-L-amino-6-oxoheptanedioate + L-Glutamate (R04475, EC 2.6.1.17). Catalysed by N-succinyldiaminopimelate aminotransferase: dapL (MRBBS_1151).
7) N-Succinyl-LL-2,6-diaminoheptanedioate => LL-2,6-Diaminoheptanedioate. N-Succinyl-LL-2,6-diaminoheptanedioate + H2O <=> Succinate + LL-2,6-Diaminoheptanedioate (R02734, EC 3.5.1.18). Catalysed by succinyl-diaminopimelate desuccinylase: dapE (MRBBS_0083), dapE (MRBBS_1148).
8) LL-2,6-Diaminoheptanedioate <=> meso-2,6-Diaminoheptanedioate (R02735, EC 5.1.1.7). Catalysed by diaminopimelate epimerase: dapF (MRBBS_0506).
9) meso-2,6-Diaminoheptanedioate => L-Lysine. meso-2,6-Diaminoheptanedioate <=> L-Lysine + CO2 (R00451, EC 4.1.1.20). Catalysed by diaminopimelate decarboxylase: lysA (MRBBS_0505).

[Further reactions]
  L-2-Amino-6-oxoheptanedioate <=> meso-2,6-Diaminoheptanedioate. meso-2,6-Diaminoheptanedioate + NADP+ + H2O <=> L-2-Amino-6-oxoheptanedioate + Ammonia + NADPH + H+ (R02755, EC 1.4.1.16). Catalysed by diaminopimelate dehydrogenase: ddh (MRBBS_3827).
  meso-2,6-Diaminoheptanedioate => UDP-N-acetylmuramoyl-L-alanyl-gamma-D-glutamyl-meso-2,6-diaminopimelate. ATP + UDP-N-acetylmuramoyl-L-alanyl-D-glutamate + meso-2,6-Diaminoheptanedioate <=> ADP + Orthophosphate + UDP-N-acetylmuramoyl-L-alanyl-gamma-D-glutamyl-meso-2,6-diaminopimelate (R02788, EC 6.3.2.13). Catalysed by UDP-N-acetylmuramoyl-L-alanyl-D-glutamate--2,6-diaminopimelate ligase: murE (MRBBS_0766).
  UDP-N-acetylmuramoyl-L-alanyl-gamma-D-glutamyl-meso-2,6-diaminopimelate => UDP-N-acetylmuramoyl-L-alanyl-D-glutamyl-6-carboxy-L-lysyl-D-alanyl-D-alanine. ATP + UDP-N-acetylmuramoyl-L-alanyl-gamma-D-glutamyl-meso-2,6-diaminopimelate + D-Alanyl-D-alanine <=> ADP + Orthophosphate + UDP-N-acetylmuramoyl-L-alanyl-D-glutamyl-6-carboxy-L-lysyl-D-alanyl-D-alanine (R04617, EC 6.3.2.10). Catalysed by UDP-N-acetylmuramoyl-tripeptide--D-alanyl-D-alanine ligase: murF (MRBBS_0767).
  L-Homoserine <=> L-Aspartate 4-semialdehyde. L-Homoserine + NAD+ <=> L-Aspartate 4-semialdehyde + NADH + H+ (R01773, EC 1.1.1.3). Catalysed by homoserine dehydrogenase: hom (MRBBS_0947).
  L-Homoserine <=> L-Aspartate 4-semialdehyde. L-Homoserine + NADP+ <=> L-Aspartate 4-semialdehyde + NADPH + H+ (R01775, EC 1.1.1.3). Catalysed by homoserine dehydrogenase: hom.

This pathway is Lysine biosynthesis - Marinobacter sp. BSs20148.
KEGG pathway mbs00300
Class: Metabolism > Amino acid metabolism

[Modules complete in this genome]
  Lysine biosynthesis, DAP dehydrogenase pathway, aspartate => lysine (M00526)
  Lysine biosynthesis, succinyl-DAP pathway, aspartate => lysine (M00016)
